Starch and sucrose metabolism in Porphyromonas sp. HMSC077F02
Subsystem of 1739529.0 (lanl/friendlyNets), a genome-scale metabolic model of Porphyromonas sp. HMSC077F02. It holds 8 reactions and 4 genes.
The model file names no subsystems; reactions are grouped by the subsystem or pathway that their identifiers have in BiGG, VMH, KEGG or MetaCyc, so a group may be only a fragment of its pathway.

- H2O + Amylotriose <-> D-Glucose + Maltose in the cytosol. Maltodextrin glucosidase (maltotriose) (EC 2.4.1.8, 3.2.1.20), encoded by WP_070706776.1.
- Maltose + Maltotetraose <-> D-Glucose + Maltopentaose in the cytosol. Amylomaltase (maltotetraose) (EC 2.4.1.25, 2.4.1.8, 3.2.1.20), encoded by WP_070708233.1.
- Phosphate + Maltose <-> beta-D-Glucose 1-phosphate + D-Glucose in the cytosol. Maltose:phosphate 1-beta-D-glucosyltransferase (EC 2.4.1.8), encoded by WP_141756212.1.
- Maltose + Maltopentaose <-> Maltohexaose + D-Glucose in the cytosol. Amylomaltase (maltopentaose) (EC 2.4.1.25, 2.4.1.8, 3.2.1.20), encoded by WP_070708233.1.
- Amylotriose + Maltose <-> D-Glucose + Maltotetraose in the cytosol. Amylomaltase (maltotriose) (EC 2.4.1.25, 2.4.1.8, 3.2.1.20), encoded by WP_070708233.1.
- beta-D-Glucose 1-phosphate <-> beta-D-Glucose 6-phosphate in the cytosol. beta-D-Glucose 1-phosphate 1,6-phosphomutase (EC 5.4.2.6), encoded by WP_070706546.1.
- Maltose + H2O -> 2 D-Glucose in the cytosol. maltose glucohydrolase (EC 3.2.1.20), encoded by WP_070706776.1.
- Sucrose + UDP -> UDP-glucose + D-Fructose in the cytosol. UDPglucose:D-fructose 2-alpha-D-glucosyltransferase (EC 2.4.1.13), no gene assigned.